Pathway: Biosynthesis of secondary metabolites - Cupriavidus malaysiensis (part 1 of 3)
KEGG pathway cup01110
Organism: Cupriavidus malaysiensis (Prokaryotes > Bacteria > Betaproteobacteria > Cupriavidus)
Derived from the reference map by orthology, which does not show that the pathway is active here.
Only part of this genome's gene assignments is listed here.
Class: Pathway map

Heme biosynthesis, plants and bacteria, glutamate => heme (module M00121, complete in this genome):
1. L-Glutamate <=> L-Glutamyl-tRNA(Glu). tRNA(Glu) + L-Glutamate + ATP <=> L-Glutamyl-tRNA(Glu) + Diphosphate + AMP (R05578, EC 6.1.1.17). Catalysed by glutamyl-tRNA synthetase: BKK80_14990.
2. L-Glutamyl-tRNA(Glu) <=> (S)-4-Amino-5-oxopentanoate. L-Glutamyl-tRNA(Glu) + NADPH + H+ <=> (S)-4-Amino-5-oxopentanoate + tRNA(Glu) + NADP+ (R04109, EC 1.2.1.70). Catalysed by glutamyl-tRNA reductase: BKK80_19060.
3. (S)-4-Amino-5-oxopentanoate <=> 5-Aminolevulinate. 5-Aminolevulinate <=> (S)-4-Amino-5-oxopentanoate (R02272, EC 5.4.3.8). Catalysed by glutamate-1-semialdehyde 2,1-aminomutase: BKK80_06115.
4. 5-Aminolevulinate <=> Porphobilinogen. 2 5-Aminolevulinate <=> Porphobilinogen + 2 H2O (R00036, EC 4.2.1.24). Catalysed by porphobilinogen synthase: BKK80_19565.
5. Porphobilinogen <=> Hydroxymethylbilane. 4 Porphobilinogen + H2O <=> Hydroxymethylbilane + 4 Ammonia (R00084, EC 2.5.1.61). Catalysed by hydroxymethylbilane synthase: BKK80_17135.
6. Hydroxymethylbilane <=> Uroporphyrinogen III. Hydroxymethylbilane <=> Uroporphyrinogen III + H2O (R03165, EC 4.2.1.75). Catalysed by uroporphyrinogen III methyltransferase / synthase: BKK80_17130.
7. Uroporphyrinogen III <=> Coproporphyrinogen III. Uroporphyrinogen III <=> Coproporphyrinogen III + 4 CO2 (R03197, EC 4.1.1.37). Catalysed by uroporphyrinogen decarboxylase: BKK80_00605.
8. Coproporphyrinogen III <=> Protoporphyrinogen IX. Coproporphyrinogen III + Oxygen <=> Protoporphyrinogen IX + 2 CO2 + 2 H2O (R03220, EC 1.3.3.3). Catalysed by coproporphyrinogen III oxidase: BKK80_06610. Alternatively: Coproporphyrinogen III + 2 S-Adenosyl-L-methionine <=> Protoporphyrinogen IX + 2 CO2 + 2 L-Methionine + 2 5'-Deoxyadenosine (R06895, EC 1.3.98.3). Catalysed by oxygen-independent coproporphyrinogen III oxidase: BKK80_00515.
9. Protoporphyrinogen IX <=> Protoporphyrin. Protoporphyrinogen IX + 3 Oxygen <=> Protoporphyrin + 3 Hydrogen peroxide (R03222, EC 1.3.3.4). Catalysed by protoporphyrinogen/coproporphyrinogen III oxidase: BKK80_23305.
10. Protoporphyrin <=> Heme. Protoporphyrin + Fe2+ <=> Heme + 2 H+ (R00310, EC 4.98.1.1). Catalysed by protoporphyrin/coproporphyrin ferrochelatase: BKK80_07840.

Valine/isoleucine biosynthesis, pyruvate => valine / 2-oxobutanoate => isoleucine (module M00019, complete in this genome):
1. Pyruvate <=> (S)-2-Acetolactate. (S)-2-Acetolactate + CO2 <=> 2 Pyruvate (R00226, EC 2.2.1.6). Catalysed by acetolactate synthase I/II/III large subunit: BKK80_05045, BKK80_07160, BKK80_14130, BKK80_20515, BKK80_21265, BKK80_21320, BKK80_22985, BKK80_26040; acetolactate synthase I/III small subunit: BKK80_07165.
2. (S)-2-Acetolactate <=> 3-Hydroxy-3-methyl-2-oxobutanoic acid (R05071, EC 1.1.1.86). Catalysed by ketol-acid reductoisomerase: BKK80_07170.
3. 3-Hydroxy-3-methyl-2-oxobutanoic acid <=> (R)-2,3-Dihydroxy-3-methylbutanoate. (R)-2,3-Dihydroxy-3-methylbutanoate + NADP+ <=> 3-Hydroxy-3-methyl-2-oxobutanoic acid + NADPH + H+ (R04440, EC 1.1.1.86). Catalysed by ketol-acid reductoisomerase: BKK80_07170.
* Alternative to steps 2-3: (S)-2-Acetolactate => (R)-2,3-Dihydroxy-3-methylbutanoate. (R)-2,3-Dihydroxy-3-methylbutanoate + NADP+ <=> (S)-2-Acetolactate + NADPH + H+ (R04439, EC 1.1.1.86). Catalysed by ketol-acid reductoisomerase: BKK80_07170.
4. (R)-2,3-Dihydroxy-3-methylbutanoate <=> 3-Methyl-2-oxobutanoic acid. (R)-2,3-Dihydroxy-3-methylbutanoate <=> 3-Methyl-2-oxobutanoic acid + H2O (R04441, EC 4.2.1.9). Catalysed by dihydroxy-acid dehydratase: BKK80_12350, BKK80_12755, BKK80_17370.
5. 3-Methyl-2-oxobutanoic acid <=> L-Valine. L-Valine + 2-Oxoglutarate <=> 3-Methyl-2-oxobutanoic acid + L-Glutamate (R01214, EC 2.6.1.42). Catalysed by branched-chain amino acid aminotransferase: BKK80_24815.
6. New starting compound: 2-Oxobutanoate <=> (S)-2-Aceto-2-hydroxybutanoate. Pyruvate + 2-Oxobutanoate <=> (S)-2-Aceto-2-hydroxybutanoate + CO2 (R08648, EC 2.2.1.6). Catalysed by acetolactate synthase I/II/III large subunit: BKK80_05045, BKK80_07160, BKK80_14130, BKK80_20515, BKK80_21265, BKK80_21320, BKK80_22985, BKK80_26040; acetolactate synthase I/III small subunit: BKK80_07165.
7. (S)-2-Aceto-2-hydroxybutanoate <=> (R)-3-Hydroxy-3-methyl-2-oxopentanoate (R05069, EC 1.1.1.86). Catalysed by ketol-acid reductoisomerase: BKK80_07170.
8. (R)-3-Hydroxy-3-methyl-2-oxopentanoate <=> (R)-2,3-Dihydroxy-3-methylpentanoate. (R)-2,3-Dihydroxy-3-methylpentanoate + NADP+ <=> (R)-3-Hydroxy-3-methyl-2-oxopentanoate + NADPH + H+ (R05068, EC 1.1.1.86). Catalysed by ketol-acid reductoisomerase: BKK80_07170.
9. (R)-2,3-Dihydroxy-3-methylpentanoate <=> (S)-3-Methyl-2-oxopentanoic acid. (R)-2,3-Dihydroxy-3-methylpentanoate <=> (S)-3-Methyl-2-oxopentanoic acid + H2O (R05070, EC 4.2.1.9). Catalysed by dihydroxy-acid dehydratase: BKK80_12350, BKK80_12755, BKK80_17370.
10. (S)-3-Methyl-2-oxopentanoic acid <=> L-Isoleucine. L-Isoleucine + 2-Oxoglutarate <=> (S)-3-Methyl-2-oxopentanoic acid + L-Glutamate (R02199, EC 2.6.1.42). Catalysed by branched-chain amino acid aminotransferase: BKK80_24815.

Riboflavin biosynthesis, plants and bacteria, GTP => riboflavin/FMN/FAD (module M00125, complete in this genome):
1. GTP <=> 2,5-Diamino-6-(5-phospho-D-ribosylamino)pyrimidin-4(3H)-one. GTP + 4 H2O <=> Formate + 2,5-Diamino-6-(5-phospho-D-ribosylamino)pyrimidin-4(3H)-one + 2 Orthophosphate (R00425, EC 3.5.4.25). Catalysed by 3,4-dihydroxy 2-butanone 4-phosphate synthase / GTP cyclohydrolase II: BKK80_16765.
2. 2,5-Diamino-6-(5-phospho-D-ribosylamino)pyrimidin-4(3H)-one <=> 5-Amino-6-(5'-phosphoribosylamino)uracil. 2,5-Diamino-6-(5-phospho-D-ribosylamino)pyrimidin-4(3H)-one + H2O <=> 5-Amino-6-(5'-phosphoribosylamino)uracil + Ammonia (R03459, EC 3.5.4.26). Catalysed by diaminohydroxyphosphoribosylaminopyrimidine deaminase / 5-amino-6-(5-phosphoribosylamino)uracil reductase: BKK80_16760.
3. 5-Amino-6-(5'-phosphoribosylamino)uracil <=> 5-Amino-6-(5'-phospho-D-ribitylamino)uracil. 5-Amino-6-(5'-phospho-D-ribitylamino)uracil + NADP+ <=> 5-Amino-6-(5'-phosphoribosylamino)uracil + NADPH + H+ (R03458, EC 1.1.1.193). Catalysed by diaminohydroxyphosphoribosylaminopyrimidine deaminase / 5-amino-6-(5-phosphoribosylamino)uracil reductase: BKK80_16760.
4. 5-Amino-6-(5'-phospho-D-ribitylamino)uracil <=> 5-Amino-6-(1-D-ribitylamino)uracil. 5-Amino-6-(5'-phospho-D-ribitylamino)uracil + H2O <=> 5-Amino-6-(1-D-ribitylamino)uracil + Orthophosphate (R07280, EC 3.1.3.104). Catalysed by FMN hydrolase / 5-amino-6-(5-phospho-D-ribitylamino)uracil phosphatase: BKK80_03035.
5. New starting compound: D-Ribulose 5-phosphate <=> L-3,4-Dihydroxybutan-2-one 4-phosphate. D-Ribulose 5-phosphate <=> L-3,4-Dihydroxybutan-2-one 4-phosphate + Formate (R07281, EC 4.1.99.12). Catalysed by 3,4-dihydroxy 2-butanone 4-phosphate synthase / GTP cyclohydrolase II: BKK80_16765.
6. 5-Amino-6-(1-D-ribitylamino)uracil + L-3,4-Dihydroxybutan-2-one 4-phosphate <=> 6,7-Dimethyl-8-(D-ribityl)lumazine. 5-Amino-6-(1-D-ribitylamino)uracil + L-3,4-Dihydroxybutan-2-one 4-phosphate <=> 6,7-Dimethyl-8-(D-ribityl)lumazine + 2 H2O + Orthophosphate (R04457, EC 2.5.1.78). Catalysed by 6,7-dimethyl-8-ribityllumazine synthase: BKK80_16770, BKK80_18940.
7. 6,7-Dimethyl-8-(D-ribityl)lumazine <=> Riboflavin. 2 6,7-Dimethyl-8-(D-ribityl)lumazine <=> Riboflavin + 5-Amino-6-(1-D-ribitylamino)uracil (R00066, EC 2.5.1.9). Catalysed by riboflavin synthase: BKK80_18935.
8. Riboflavin <=> FMN. ATP + Riboflavin <=> ADP + FMN (R00549, EC 2.7.1.26). Catalysed by riboflavin kinase / FMN adenylyltransferase: BKK80_17645.
9. FMN <=> FAD. ATP + FMN <=> Diphosphate + FAD (R00161, EC 2.7.7.2). Catalysed by riboflavin kinase / FMN adenylyltransferase: BKK80_17645.

Histidine biosynthesis, PRPP => histidine (module M00026, complete in this genome):
1. 5-Phospho-alpha-D-ribose 1-diphosphate <=> 1-(5-Phospho-D-ribosyl)-ATP. 1-(5-Phospho-D-ribosyl)-ATP + Diphosphate <=> ATP + 5-Phospho-alpha-D-ribose 1-diphosphate (R01071, EC 2.4.2.17). Catalysed by ATP phosphoribosyltransferase: BKK80_19390.
2. 1-(5-Phospho-D-ribosyl)-ATP <=> Phosphoribosyl-AMP. 1-(5-Phospho-D-ribosyl)-ATP + H2O <=> Phosphoribosyl-AMP + Diphosphate (R04035, EC 3.6.1.31). Catalysed by phosphoribosyl-ATP pyrophosphohydrolase: BKK80_19345.
3. Phosphoribosyl-AMP <=> 5-(5-Phospho-D-ribosylaminoformimino)-1-(5-phosphoribosyl)-imidazole-4-carboxamide. Phosphoribosyl-AMP + H2O <=> 5-(5-Phospho-D-ribosylaminoformimino)-1-(5-phosphoribosyl)-imidazole-4-carboxamide (R04037, EC 3.5.4.19). Catalysed by phosphoribosyl-AMP cyclohydrolase: BKK80_19350.
4. 5-(5-Phospho-D-ribosylaminoformimino)-1-(5-phosphoribosyl)-imidazole-4-carboxamide <=> N-(5'-Phospho-D-1'-ribulosylformimino)-5-amino-1-(5''-phospho-D-ribosyl)-4-imidazolecarboxamide (R04640, EC 5.3.1.16). Catalysed by phosphoribosylformimino-5-aminoimidazole carboxamide ribotide isomerase: BKK80_19360.
5. N-(5'-Phospho-D-1'-ribulosylformimino)-5-amino-1-(5''-phospho-D-ribosyl)-4-imidazolecarboxamide <=> D-erythro-1-(Imidazol-4-yl)glycerol 3-phosphate. N-(5'-Phospho-D-1'-ribulosylformimino)-5-amino-1-(5''-phospho-D-ribosyl)-4-imidazolecarboxamide + L-Glutamine <=> D-erythro-1-(Imidazol-4-yl)glycerol 3-phosphate + 1-(5'-Phosphoribosyl)-5-amino-4-imidazolecarboxamide + L-Glutamate (R04558, EC 4.3.2.10). Catalysed by imidazole glycerol-phosphate synthase subunit HisF: BKK80_19355; imidazole glycerol-phosphate synthase subunit HisH: BKK80_19365.
6. D-erythro-1-(Imidazol-4-yl)glycerol 3-phosphate <=> 3-(Imidazol-4-yl)-2-oxopropyl phosphate. D-erythro-1-(Imidazol-4-yl)glycerol 3-phosphate <=> 3-(Imidazol-4-yl)-2-oxopropyl phosphate + H2O (R03457, EC 4.2.1.19). Catalysed by imidazoleglycerol-phosphate dehydratase: BKK80_19375.
7. 3-(Imidazol-4-yl)-2-oxopropyl phosphate <=> L-Histidinol phosphate. L-Histidinol phosphate + 2-Oxoglutarate <=> 3-(Imidazol-4-yl)-2-oxopropyl phosphate + L-Glutamate (R03243, EC 2.6.1.9). Catalysed by histidinol-phosphate aminotransferase: BKK80_06355, BKK80_19380.
8. L-Histidinol phosphate <=> L-Histidinol. Reaction R03013.
9. L-Histidinol <=> L-Histidinal. L-Histidinol + NAD+ <=> L-Histidinal + NADH + H+ (R03012, EC 1.1.1.23). Catalysed by histidinol dehydrogenase: BKK80_19385.
10. L-Histidinal <=> L-Histidine. L-Histidinal + H2O + NAD+ <=> L-Histidine + NADH + H+ (R01163, EC 1.1.1.23). Catalysed by histidinol dehydrogenase: BKK80_19385.

Shikimate pathway, phosphoenolpyruvate + erythrose-4P => chorismate (module M00022, complete in this genome):
1. Phosphoenolpyruvate + D-Erythrose 4-phosphate <=> 2-Dehydro-3-deoxy-D-arabino-heptonate 7-phosphate. Phosphoenolpyruvate + D-Erythrose 4-phosphate + H2O <=> 2-Dehydro-3-deoxy-D-arabino-heptonate 7-phosphate + Orthophosphate (R01826, EC 2.5.1.54). Catalysed by 3-deoxy-7-phosphoheptulonate synthase: BKK80_07770.
2. 2-Dehydro-3-deoxy-D-arabino-heptonate 7-phosphate <=> 3-Dehydroquinate. 2-Dehydro-3-deoxy-D-arabino-heptonate 7-phosphate <=> 3-Dehydroquinate + Orthophosphate (R03083, EC 4.2.3.4). Catalysed by 3-dehydroquinate synthase: BKK80_19475.
3. 3-Dehydroquinate <=> 3-Dehydroshikimate. 3-Dehydroquinate <=> 3-Dehydroshikimate + H2O (R03084, EC 4.2.1.10). Catalysed by 3-dehydroquinate dehydratase II: BKK80_18255, BKK80_23135.
4. 3-Dehydroshikimate <=> Shikimate. Shikimate + NADP+ <=> 3-Dehydroshikimate + NADPH + H+ (R02413, EC 1.1.1.25). Catalysed by shikimate dehydrogenase: BKK80_18210.
5. Shikimate <=> Shikimate 3-phosphate. ATP + Shikimate <=> ADP + Shikimate 3-phosphate (R02412, EC 2.7.1.71). Catalysed by shikimate kinase: BKK80_19480, BKK80_28230.
6. Shikimate 3-phosphate <=> 5-O-(1-Carboxyvinyl)-3-phosphoshikimate. Phosphoenolpyruvate + Shikimate 3-phosphate <=> Orthophosphate + 5-O-(1-Carboxyvinyl)-3-phosphoshikimate (R03460, EC 2.5.1.19). Catalysed by 3-phosphoshikimate 1-carboxyvinyltransferase: BKK80_06365.
7. 5-O-(1-Carboxyvinyl)-3-phosphoshikimate <=> Chorismate. 5-O-(1-Carboxyvinyl)-3-phosphoshikimate <=> Chorismate + Orthophosphate (R01714, EC 4.2.3.5). Catalysed by chorismate synthase: BKK80_09685.

Tryptophan biosynthesis, chorismate => tryptophan (module M00023, complete in this genome):
1. Chorismate <=> Anthranilate. Chorismate + Ammonia <=> Anthranilate + Pyruvate + H2O (R00985, EC 4.1.3.27). Catalysed by anthranilate synthase component I: BKK80_18815; anthranilate synthase component II: BKK80_18820. Alternatively: Chorismate + L-Glutamine <=> Anthranilate + Pyruvate + L-Glutamate (R00986, EC 4.1.3.27). Catalysed by anthranilate synthase component I: BKK80_18815; anthranilate synthase component II: BKK80_18820.
2. Anthranilate <=> N-(5-Phospho-D-ribosyl)anthranilate. N-(5-Phospho-D-ribosyl)anthranilate + Diphosphate <=> Anthranilate + 5-Phospho-alpha-D-ribose 1-diphosphate (R01073, EC 2.4.2.18). Catalysed by anthranilate phosphoribosyltransferase: BKK80_18825.
3. N-(5-Phospho-D-ribosyl)anthranilate <=> 1-(2-Carboxyphenylamino)-1-deoxy-D-ribulose 5-phosphate (R03509, EC 5.3.1.24). Catalysed by phosphoribosylanthranilate isomerase: BKK80_15805.
4. 1-(2-Carboxyphenylamino)-1-deoxy-D-ribulose 5-phosphate <=> Indoleglycerol phosphate. 1-(2-Carboxyphenylamino)-1-deoxy-D-ribulose 5-phosphate <=> Indoleglycerol phosphate + CO2 + H2O (R03508, EC 4.1.1.48). Catalysed by indole-3-glycerol phosphate synthase: trpC (BKK80_18830).
5. Indoleglycerol phosphate <=> L-Tryptophan. L-Serine + Indoleglycerol phosphate <=> L-Tryptophan + D-Glyceraldehyde 3-phosphate + H2O (R02722, EC 4.2.1.20). Catalysed by tryptophan synthase alpha chain: BKK80_15790; tryptophan synthase beta chain: BKK80_15800.

Glyoxylate cycle (module M00012, complete in this genome):
1. Acetyl-CoA + Oxaloacetate <=> Citrate. Citrate + CoA <=> Acetyl-CoA + H2O + Oxaloacetate (R00351, EC 2.3.3.1, 2.3.3.5). Catalysed by citrate synthase: BKK80_15870, BKK80_28425, BKK80_30010; 2-methylcitrate synthase: BKK80_10575, BKK80_15915.
2. Citrate <=> cis-Aconitate. Citrate <=> cis-Aconitate + H2O (R01325, EC 4.2.1.3). Catalysed by aconitate hydratase: BKK80_15930; aconitate hydratase 2 / 2-methylisocitrate dehydratase: BKK80_31940.
3. cis-Aconitate <=> Isocitrate. Isocitrate <=> cis-Aconitate + H2O (R01900, EC 4.2.1.3). Catalysed by aconitate hydratase: BKK80_15930; aconitate hydratase 2 / 2-methylisocitrate dehydratase: BKK80_31940.
4. Isocitrate <=> Glyoxylate. Isocitrate <=> Succinate + Glyoxylate (R00479, EC 4.1.3.1). Catalysed by isocitrate/methylisocitrate lyase: BKK80_14110, BKK80_33565.
5. Acetyl-CoA + Glyoxylate <=> (S)-Malate. (S)-Malate + CoA <=> Acetyl-CoA + H2O + Glyoxylate (R00472, EC 2.3.3.9). Catalysed by malate synthase: BKK80_14085.
6. (S)-Malate <=> Oxaloacetate. (S)-Malate + NAD+ <=> Oxaloacetate + NADH + H+ (R00342, EC 1.1.1.37). Catalysed by malate dehydrogenase: BKK80_15905.

Threonine biosynthesis, aspartate => homoserine => threonine (module M00018, complete in this genome):
1. L-Aspartate <=> 4-Phospho-L-aspartate. ATP + L-Aspartate <=> ADP + 4-Phospho-L-aspartate (R00480, EC 2.7.2.4). Catalysed by aspartate kinase: BKK80_09275.
2. 4-Phospho-L-aspartate <=> L-Aspartate 4-semialdehyde. L-Aspartate 4-semialdehyde + Orthophosphate + NADP+ <=> 4-Phospho-L-aspartate + NADPH + H+ (R02291, EC 1.2.1.11). Catalysed by aspartate-semialdehyde dehydrogenase: BKK80_15820.
3. L-Aspartate 4-semialdehyde <=> L-Homoserine. L-Homoserine + NAD+ <=> L-Aspartate 4-semialdehyde + NADH + H+ (R01773, EC 1.1.1.3). Catalysed by homoserine dehydrogenase: BKK80_14295. Alternatively: L-Homoserine + NADP+ <=> L-Aspartate 4-semialdehyde + NADPH + H+ (R01775, EC 1.1.1.3). Catalysed by homoserine dehydrogenase: BKK80_14295.
4. L-Homoserine <=> O-Phospho-L-homoserine. ATP + L-Homoserine <=> ADP + O-Phospho-L-homoserine (R01771, EC 2.7.1.39). Catalysed by homoserine kinase type II: BKK80_16355.
5. O-Phospho-L-homoserine <=> L-Threonine. O-Phospho-L-homoserine + H2O <=> L-Threonine + Orthophosphate (R01466, EC 4.2.3.1). Catalysed by threonine synthase: BKK80_14290.

Pantothenate biosynthesis, valine/L-aspartate => pantothenate (module M00119, complete in this genome):
1. L-Valine <=> 3-Methyl-2-oxobutanoic acid. Reaction R01214 (BKK80_24815), as in step 5 of module M00019.
2. 3-Methyl-2-oxobutanoic acid <=> 2-Dehydropantoate. 5,10-Methylenetetrahydrofolate + 3-Methyl-2-oxobutanoic acid + H2O <=> Tetrahydrofolate + 2-Dehydropantoate (R01226, EC 2.1.2.11). Catalysed by 3-methyl-2-oxobutanoate hydroxymethyltransferase: BKK80_17820.
3. 2-Dehydropantoate <=> (R)-Pantoate. (R)-Pantoate + NADP+ <=> 2-Dehydropantoate + NADPH + H+ (R02472, EC 1.1.1.169). Catalysed by 2-dehydropantoate 2-reductase: BKK80_00850, BKK80_12100, BKK80_26925.
4. New starting compound: L-Aspartate <=> beta-Alanine. L-Aspartate <=> beta-Alanine + CO2 (R00489, EC 4.1.1.11). Catalysed by aspartate 1-decarboxylase: BKK80_18055.
5. (R)-Pantoate + beta-Alanine <=> Pantothenate. ATP + (R)-Pantoate + beta-Alanine <=> AMP + Diphosphate + Pantothenate (R02473, EC 6.3.2.1). Catalysed by pantoate--beta-alanine ligase: BKK80_17225.

Leucine biosynthesis, 2-oxoisovalerate => 2-oxoisocaproate (module M00432, complete in this genome):
1. 3-Methyl-2-oxobutanoic acid + Acetyl-CoA <=> alpha-Isopropylmalate. alpha-Isopropylmalate + CoA <=> Acetyl-CoA + 3-Methyl-2-oxobutanoic acid + H2O (R01213, EC 2.3.3.13). Catalysed by 2-isopropylmalate synthase: BKK80_07190, BKK80_10735.
2. alpha-Isopropylmalate <=> (2R,3S)-3-Isopropylmalate. alpha-Isopropylmalate <=> 2-Isopropylmaleate + H2O (R03968, EC 4.2.1.33). Catalysed by 3-isopropylmalate/(R)-2-methylmalate dehydratase large subunit: BKK80_03135, BKK80_15840, BKK80_20275, BKK80_25240, BKK80_29585; 3-isopropylmalate/(R)-2-methylmalate dehydratase small subunit: BKK80_03140, BKK80_15830, BKK80_20270, BKK80_25245. Then: (2R,3S)-3-Isopropylmalate <=> 2-Isopropylmaleate + H2O (R04001, EC 4.2.1.33). Catalysed by 3-isopropylmalate/(R)-2-methylmalate dehydratase large subunit: BKK80_03135, BKK80_15840, BKK80_20275, BKK80_25240, BKK80_29585; 3-isopropylmalate/(R)-2-methylmalate dehydratase small subunit: BKK80_03140, BKK80_15830, BKK80_20270, BKK80_25245.
3. (2R,3S)-3-Isopropylmalate => 4-Methyl-2-oxopentanoate. (2R,3S)-3-Isopropylmalate + NAD+ <=> (2S)-2-Isopropyl-3-oxosuccinate + NADH + H+ (R04426, EC 1.1.1.85). Catalysed by 3-isopropylmalate dehydrogenase: BKK80_15825, BKK80_30820. Then: 4-Methyl-2-oxopentanoate + CO2 <=> (2S)-2-Isopropyl-3-oxosuccinate (R01652). Non-enzymatic.

dTDP-L-Rha biosynthesis, Glc-1P => dTDP-L-Rha (module M00793, complete in this genome):
1. D-Glucose 1-phosphate <=> dTDP-glucose. dTTP + D-Glucose 1-phosphate <=> Diphosphate + dTDP-glucose (R02328, EC 2.7.7.24). Catalysed by glucose-1-phosphate thymidylyltransferase: BKK80_05675, BKK80_17065.
2. dTDP-glucose <=> dTDP-4-oxo-6-deoxy-D-glucose. dTDP-glucose <=> dTDP-4-oxo-6-deoxy-D-glucose + H2O (R06513, EC 4.2.1.46). Catalysed by dTDP-glucose 4,6-dehydratase: BKK80_05665, BKK80_17075.
3. dTDP-4-oxo-6-deoxy-D-glucose <=> dTDP-4-dehydro-beta-L-rhamnose (R06514, EC 5.1.3.13). Catalysed by dTDP-4-dehydrorhamnose 3,5-epimerase: BKK80_05680, BKK80_17060, BKK80_31870.
4. dTDP-4-dehydro-beta-L-rhamnose <=> dTDP-L-rhamnose. dTDP-L-rhamnose + NADP+ <=> dTDP-4-dehydro-beta-L-rhamnose + NADPH + H+ (R02777, EC 1.1.1.133). Catalysed by dTDP-4-dehydrorhamnose reductase: BKK80_05670, BKK80_17070.

Phenylalanine biosynthesis, chorismate => phenylpyruvate => phenylalanine (module M00024, complete in this genome):
1. Chorismate <=> Prephenate (R01715, EC 5.4.99.5). Catalysed by chorismate mutase / prephenate dehydratase: BKK80_06350.
2. Prephenate <=> Phenylpyruvate. Prephenate <=> Phenylpyruvate + H2O + CO2 (R01373, EC 4.2.1.51). Catalysed by chorismate mutase / prephenate dehydratase: BKK80_06350.
3. Phenylpyruvate <=> L-Phenylalanine. L-Phenylalanine + 2-Oxoglutarate <=> Phenylpyruvate + L-Glutamate (R00694, EC 2.6.1.1, 2.6.1.57, 2.6.1.9). Catalysed by aspartate aminotransferase: BKK80_05040, BKK80_11335, BKK80_27120; histidinol-phosphate aminotransferase: BKK80_06355, BKK80_19380; aromatic-amino-acid transaminase: BKK80_07905, BKK80_24260.

Cysteine biosynthesis, serine => cysteine (module M00021, complete in this genome):
1. L-Serine <=> O-Acetyl-L-serine. L-Serine + Acetyl-CoA <=> O-Acetyl-L-serine + CoA (R00586, EC 2.3.1.30). Catalysed by serine O-acetyltransferase: BKK80_09225.
2. O-Acetyl-L-serine + Hydrogen sulfide <=> L-Cysteine. O-Acetyl-L-serine + Hydrogen sulfide <=> L-Cysteine + Acetate (R00897, EC 2.5.1.47). Catalysed by cysteine synthase: BKK80_10590, BKK80_29965.

Ubiquinone biosynthesis, prokaryotes, chorismate (+ polyprenyl-PP) => ubiquinol (module M00117, partly present):
1. Chorismate <=> 4-Hydroxybenzoate. 4-Hydroxybenzoate + Pyruvate <=> Chorismate (R01302, EC 4.1.3.40). Catalysed by chorismate lyase: BKK80_18230.
2. 4-Hydroxybenzoate + all-trans-Polyprenyl diphosphate <=> 4-Hydroxy-3-polyprenylbenzoate. all-trans-Polyprenyl diphosphate + 4-Hydroxybenzoate <=> 4-Hydroxy-3-polyprenylbenzoate + Diphosphate (R05000, EC 2.5.1.39). Catalysed by 4-hydroxybenzoate polyprenyltransferase: BKK80_17930.
3. 4-Hydroxy-3-polyprenylbenzoate <=> 2-Polyprenylphenol. 2-Polyprenylphenol + CO2 <=> 4-Hydroxy-3-polyprenylbenzoate (R04985, EC 4.1.1.98). Catalysed by 4-hydroxy-3-polyprenylbenzoate decarboxylase: BKK80_16790; flavin prenyltransferase: BKK80_19085.
4. 2-Polyprenylphenol <=> 2-Polyprenyl-6-hydroxyphenol. Reaction R08768.
5. 2-Polyprenyl-6-hydroxyphenol <=> 2-Polyprenyl-6-methoxyphenol. 2-Polyprenyl-6-hydroxyphenol + S-Adenosyl-L-methionine <=> 2-Polyprenyl-6-methoxyphenol + S-Adenosyl-L-homocysteine (R08769, EC 2.1.1.222). Catalysed by 2-polyprenyl-6-hydroxyphenyl methylase / 3-demethylubiquinone-9 3-methyltransferase: BKK80_06325.
6. 2-Polyprenyl-6-methoxyphenol <=> 2-Methoxy-6-all-trans-polyprenyl-1,4-benzoquinol. 2-Polyprenyl-6-methoxyphenol + Oxygen <=> 2-Methoxy-6-all-trans-polyprenyl-1,4-benzoquinol + H2O (R12658, EC 1.14.13.-). Catalysed by 2-octaprenyl-6-methoxyphenol hydroxylase: BKK80_04235.
7. 2-Methoxy-6-all-trans-polyprenyl-1,4-benzoquinol <=> 5-Methoxy-2-methyl-3-(all-trans-polyprenyl)benzene-1,4-diol. S-Adenosyl-L-methionine + 2-Methoxy-6-all-trans-polyprenyl-1,4-benzoquinol <=> S-Adenosyl-L-homocysteine + 5-Methoxy-2-methyl-3-(all-trans-polyprenyl)benzene-1,4-diol (R09737, EC 2.1.1.201). Catalysed by demethylmenaquinone methyltransferase / 2-methoxy-6-polyprenyl-1,4-benzoquinol methylase: BKK80_03940.
8. 5-Methoxy-2-methyl-3-(all-trans-polyprenyl)benzene-1,4-diol <=> 3-Demethylubiquinol. 5-Methoxy-2-methyl-3-(all-trans-polyprenyl)benzene-1,4-diol + Reduced acceptor + Oxygen <=> 3-Demethylubiquinol + Acceptor + H2O (R12067, EC 1.14.99.60). Catalysed by 3-demethoxyubiquinol 3-hydroxylase: BKK80_18635.
9. 3-Demethylubiquinol <=> Ubiquinol. S-Adenosyl-L-methionine + 3-Demethylubiquinol <=> S-Adenosyl-L-homocysteine + Ubiquinol (R12657, EC 2.1.1.64). Catalysed by 2-polyprenyl-6-hydroxyphenyl methylase / 3-demethylubiquinone-9 3-methyltransferase: BKK80_06325.

C5 isoprenoid biosynthesis, non-mevalonate pathway (module M00096, partly present):
1. D-Glyceraldehyde 3-phosphate + Pyruvate <=> 1-Deoxy-D-xylulose 5-phosphate. Pyruvate + D-Glyceraldehyde 3-phosphate <=> 1-Deoxy-D-xylulose 5-phosphate + CO2 (R05636, EC 2.2.1.7). Catalysed by 1-deoxy-D-xylulose-5-phosphate synthase: BKK80_16295.
2. 1-Deoxy-D-xylulose 5-phosphate <=> 2-C-Methyl-D-erythritol 4-phosphate. 2-C-Methyl-D-erythritol 4-phosphate + NADP+ <=> 1-Deoxy-D-xylulose 5-phosphate + NADPH + H+ (R05688, EC 1.1.1.267). Catalysed by 1-deoxy-D-xylulose-5-phosphate reductoisomerase: BKK80_10060.
3. 2-C-Methyl-D-erythritol 4-phosphate <=> 4-(Cytidine 5'-diphospho)-2-C-methyl-D-erythritol. 2-C-Methyl-D-erythritol 4-phosphate + CTP <=> 4-(Cytidine 5'-diphospho)-2-C-methyl-D-erythritol + Diphosphate (R05633, EC 2.7.7.60). Catalysed by 2-C-methyl-D-erythritol 4-phosphate cytidylyltransferase: BKK80_11950.
4. 4-(Cytidine 5'-diphospho)-2-C-methyl-D-erythritol <=> 2-Phospho-4-(cytidine 5'-diphospho)-2-C-methyl-D-erythritol. 4-(Cytidine 5'-diphospho)-2-C-methyl-D-erythritol + ATP <=> 2-Phospho-4-(cytidine 5'-diphospho)-2-C-methyl-D-erythritol + ADP (R05634, EC 2.7.1.148). Catalysed by 4-diphosphocytidyl-2-C-methyl-D-erythritol kinase: BKK80_03595.
5. 2-Phospho-4-(cytidine 5'-diphospho)-2-C-methyl-D-erythritol <=> 2-C-Methyl-D-erythritol 2,4-cyclodiphosphate. 2-Phospho-4-(cytidine 5'-diphospho)-2-C-methyl-D-erythritol <=> 2-C-Methyl-D-erythritol 2,4-cyclodiphosphate + CMP (R05637, EC 4.6.1.12). Catalysed by 2-C-methyl-D-erythritol 2,4-cyclodiphosphate synthase: BKK80_11945.
6. 2-C-Methyl-D-erythritol 2,4-cyclodiphosphate <=> 1-Hydroxy-2-methyl-2-butenyl 4-diphosphate. 2-C-Methyl-D-erythritol 2,4-cyclodiphosphate + 2 Reduced ferredoxin <=> 1-Hydroxy-2-methyl-2-butenyl 4-diphosphate + H2O + 2 Oxidized ferredoxin (R08689, EC 1.17.7.1). Catalysed by (E)-4-hydroxy-3-methylbut-2-enyl-diphosphate synthase: BKK80_14780. Alternatively: 1-Hydroxy-2-methyl-2-butenyl 4-diphosphate + H2O + Oxidized flavodoxin <=> 2-C-Methyl-D-erythritol 2,4-cyclodiphosphate + Reduced flavodoxin (R10859, EC 1.17.7.3). Catalysed by (E)-4-hydroxy-3-methylbut-2-enyl-diphosphate synthase: BKK80_14780.
7. 1-Hydroxy-2-methyl-2-butenyl 4-diphosphate <=> Isopentenyl diphosphate. 1-Hydroxy-2-methyl-2-butenyl 4-diphosphate + 2 Reduced ferredoxin + 2 H+ <=> Isopentenyl diphosphate + 2 Oxidized ferredoxin + H2O (R05884, EC 1.17.7.4). Catalysed by 4-hydroxy-3-methylbut-2-en-1-yl diphosphate reductase: BKK80_17570, BKK80_29850.
8. Isopentenyl diphosphate <=> Dimethylallyl diphosphate. Reaction R01123.

Lysine biosynthesis, DAP aminotransferase pathway, aspartate => lysine (module M00527, partly present):
1. L-Aspartate <=> 4-Phospho-L-aspartate. Reaction R00480 (BKK80_09275), as in step 1 of module M00018.
2. 4-Phospho-L-aspartate <=> L-Aspartate 4-semialdehyde. Reaction R02291 (BKK80_15820), as in step 2 of module M00018.
3. L-Aspartate 4-semialdehyde <=> (2S,4S)-4-Hydroxy-2,3,4,5-tetrahydrodipicolinate. L-Aspartate 4-semialdehyde + Pyruvate <=> (2S,4S)-4-Hydroxy-2,3,4,5-tetrahydrodipicolinate + H2O (R10147, EC 4.3.3.7). Catalysed by 4-hydroxy-tetrahydrodipicolinate synthase: BKK80_06110, BKK80_08140, BKK80_18035, BKK80_26845.
4. (2S,4S)-4-Hydroxy-2,3,4,5-tetrahydrodipicolinate <=> 2,3,4,5-Tetrahydrodipicolinate. 2,3,4,5-Tetrahydrodipicolinate + NAD+ + H2O <=> (2S,4S)-4-Hydroxy-2,3,4,5-tetrahydrodipicolinate + NADH + H+ (R04198, EC 1.17.1.8). Catalysed by 4-hydroxy-tetrahydrodipicolinate reductase: BKK80_18110, BKK80_19110, BKK80_21505. Alternatively: 2,3,4,5-Tetrahydrodipicolinate + NADP+ + H2O <=> (2S,4S)-4-Hydroxy-2,3,4,5-tetrahydrodipicolinate + NADPH + H+ (R04199, EC 1.17.1.8). Catalysed by 4-hydroxy-tetrahydrodipicolinate reductase: BKK80_18110, BKK80_19110, BKK80_21505.
5. 2,3,4,5-Tetrahydrodipicolinate <=> LL-2,6-Diaminoheptanedioate. Reaction R07613.
6. LL-2,6-Diaminoheptanedioate <=> meso-2,6-Diaminoheptanedioate (R02735, EC 5.1.1.7). Catalysed by diaminopimelate epimerase: BKK80_02835.
7. meso-2,6-Diaminoheptanedioate <=> L-Lysine. meso-2,6-Diaminoheptanedioate <=> L-Lysine + CO2 (R00451, EC 4.1.1.20). Catalysed by diaminopimelate decarboxylase: BKK80_19525.
